KBase model GCF_000764535.1: genome-scale metabolic model of Sphingomonas taxi

The model has 1162 reactions, 1088 metabolites and 767 genes. Metabolites by compartment: cytosol 998, extracellular space 90.
The model file names no subsystems; reactions are grouped by the subsystem or pathway that their identifiers have in BiGG, VMH, KEGG or MetaCyc, so a group may be only a fragment of its pathway.

Subsystems (reactions, genes):
- Reactions with no subsystem: 203, 202
- Exchange and demand reactions: 93, 0
- Glycerophospholipid metabolism: 91, 14
- Transport: 58, 45
- Purine metabolism: 37, 31
- Porphyrin and chlorophyll metabolism: 35, 27
- Pyrimidine metabolism: 30, 30
- Fatty acid biosynthesis: 29, 21
- Valine, leucine and isoleucine degradation: 25, 21
- Arginine and proline metabolism: 24, 21
- Transport, Inner Membrane: 23, 18
- Glycolysis / Gluconeogenesis: 20, 30
- Glycine, serine and threonine metabolism: 20, 24
- Phenylalanine, tyrosine and tryptophan biosynthesis: 19, 18
- Lipopolysaccharide biosynthesis: 18, 0
- Fatty acid elongation: 17, 10
- Cysteine and methionine metabolism: 16, 21
- Pentose phosphate pathway: 16, 22
- Ubiquinone and other terpenoid-quinone biosynthesis: 15, 9
- Folate biosynthesis: 13, 10
- Oxidative Phosphorylation: 12, 26
- Histidine metabolism: 12, 15
- Terpenoid backbone biosynthesis: 12, 6
- Alanine, aspartate and glutamate metabolism: 12, 15
- Pyruvate metabolism: 11, 13
- Pantothenate and CoA biosynthesis: 11, 9
- Pentose and glucuronate interconversions: 11, 11
- Amino sugar and nucleotide sugar metabolism: 11, 12
- Starch and sucrose metabolism: 10, 19
- Citrate cycle (TCA cycle): 10, 9
- Nicotinate and nicotinamide metabolism: 10, 12
- Glyoxylate and dicarboxylate metabolism: 10, 14
- Lipopolysaccharide Biosynthesis / Recycling: 10, 0
- Inorganic Ion Transport and Metabolism: 9, 10
- Riboflavin metabolism: 9, 7
- Valine, leucine and isoleucine biosynthesis: 9, 8
- Vitamin B6 metabolism: 8, 8
- Lysine biosynthesis: 8, 6
- Peptidoglycan biosynthesis: 7, 4
- One carbon pool by folate: 7, 5
- Phenylalanine metabolism: 7, 6
- Galactose metabolism: 7, 8
- Streptomycin biosynthesis: 6, 6
- Glutathione metabolism: 5, 10
- Cofactor and Prosthetic Group Biosynthesis: 5, 7
- beta-Alanine metabolism: 5, 7
- Propanoate metabolism: 5, 4
- Thiamine metabolism: 5, 4
- Fatty Acid Degradation: 5, 11
- Benzoate degradation: 4, 4
- Sulfur metabolism: 4, 3
- Carotenoid biosynthesis: 3, 1
- Alternate Carbon Metabolism: 3, 11
- Tryptophan metabolism: 3, 3
- Nitrogen metabolism: 3, 5
- Inositol phosphate metabolism: 3, 3
- Carbon fixation in photosynthetic organisms: 3, 3
- Citric Acid Cycle: 3, 5
- D-Glutamine and D-glutamate metabolism: 3, 4
- Fructose and mannose metabolism: 3, 4
- Biotin metabolism: 3, 4
- Synthesis and degradation of ketone bodies: 3, 5
- Glycerolipid metabolism: 3, 7
- Biosynthesis of siderophore group nonribosomal peptides: 2, 2
- Cysteine Metabolism: 2, 4
- glycerol-3-phosphate to cytochrome bo oxidase electron transfer: 2, 1
- Ascorbate and aldarate metabolism: 2, 1
- Transport, Vacuolar: 2, 1
- Methane metabolism: 2, 2
- Transport, Outer Membrane Porin: 2, 4
- superpathway of chorismate metabolism: 2, 1
- Lysine degradation: 2, 1
- adenosylcobalamin biosynthesis II (aerobic): 2, 3
- D-Alanine metabolism: 2, 1
- aerobic respiration I (cytochrome c): 2, 5
- long-chain fatty acid activation: 2, 7
- Valine, leucine, and isoleucine metabolism: 2, 4
- Lipid A-core biosynthesis (E. coli K-12): 2, 0
- (aminomethyl)phosphonate degradation: 1, 1
- Taurine and hypotaurine metabolism: 1, 1
- Purine and Pyrimidine Biosynthesis: 1, 1
- Transport, extracellular: 1, 1
- Cyanoamino acid metabolism: 1, 1
- Vitamin B12 metabolism: 1, 1
- superpathway of phospholipid biosynthesis I (bacteria): 1, 2
- Peptidoglycan Metabolism: 1, 1
- Transport, periplasmatic: 1, 1
- Naphthalene degradation: 1, 1
- superoxide radicals degradation: 1, 2
- TCA cycle VII (acetate-producers): 1, 1
- Oxidoreduction of electron transfer metabolites: 1, 15
- rubber biosynthesis: 1, 1
- Alanine and Aspartate Metabolism: 1, 1
- heterolactic fermentation: 1, 1
- ATP biosynthesis: 1, 6
- Butanoate metabolism: 1, 7
- superpathway of methylglyoxal degradation: 1, 1
- Methionine and cysteine metabolism: 1, 1
- L-valine degradation I: 1, 1
- Carbon fixation pathways in prokaryotes: 1, 4
- superpathway of cytosolic glycolysis (plants), pyruvate dehydrogenase and TCA cycle: 1, 2
- trehalose biosynthesis I: 1, 1
- Nucleotide Metabolism: 1, 1
- arsenic detoxification (mammals): 1, 1
- Aminobenzoate degradation: 1, 2
- superpathway of histidine, purine, and pyrimidine biosynthesis: 1, 1
- Respiration: 1, 1
- pentose phosphate pathway (oxidative branch) I: 1, 1
- Fatty acid activation: 1, 7
- Fatty acid synthesis: 1, 0
- L-lysine biosynthesis I: 1, 0
- superpathway of (Kdo)2-lipid A biosynthesis: 1, 0
- Teichoic acid biosynthesis: 1, 0
- Threonine and Lysine Metabolism: 1, 0
- Lipids: 1, 0

Biomass reaction GramNegativeBiomass auto biomass: 35.5403 H2O + 40.1102 ATP + 0.00309647 NAD + 0.00309647 NADP + 0.00309647 CoA + 0.00309647 FAD + 0.00309647 Pyridoxal phosphate + 0.00309647 S-Adenosyl-L-methionine + 0.219088 L-Glutamate + 0.00309647 Heme + 0.00309647 Mn2+ + 0.50987 Glycine + 0.00309647 Zn2+ + 0.427934 L-Alanine + 0.135407 GTP + 0.285438 L-Lysine + 0.200831 L-Aspartate + 0.00309647 GSH + 0.00309647 Sulfate + 0.246697 L-Arginine + 0.0841036 CTP + 0.219088 L-Glutamine + 0.179456 L-Serine + 0.00309647 TPP + 0.00309647 Cu2+ + 0.127801 L-Methionine + 0.0908319 UTP + 0.00309647 Ca2+ + 0.0472019 L-Tryptophan + 0.154519 L-Phenylalanine + 0.120677 L-Tyrosine + 0.0761465 L-Cysteine + 0.00309647 Tetrahydrofolate + 0.00309647 Cl- + 0.375389 L-Leucine + 0.0102834 dATP + 0.00309647 Putrescine + 0.0792636 L-Histidine + 0.184355 L-Proline + 0.200831 L-Asparagine + 0.00309647 Co2+ + 0.352233 L-Valine + 0.211073 L-Threonine + 0.00309647 Calomide + 0.00309647 10-Formyltetrahydrofolate + 0.00309647 K+ + 0.00309647 Riboflavin + 0.021752 dGTP + 0.00309647 Mg + 0.00309647 Spermidine + 0.241799 L-Isoleucine + 0.00309647 5-Methyltetrahydrofolate + 0.021752 dCTP + 0.0102834 TTP + 0.00309647 Siroheme + 0.0250106 Bactoprenyl diphosphate + 0.00309647 Fe2+ + 0.00309647 fe3 + 0.00309647 ACP + 0.00309647 2-Demethylmenaquinone 8 + 0.0250106 core oligosaccharide lipid A + 0.00309647 Menaquinone 8 + 0.010648 phosphatidylethanolamine dioctadecanoyl + 0.010648 Phosphatidylglycerol dioctadecanoyl + 0.00309647 Ubiquinone-8 + 0.0250106 Peptidoglycan polymer (n subunits) + 0.010648 Diisoheptadecanoylphosphatidylethanolamine + 0.010648 Dianteisoheptadecanoylphosphatidylethanolamine + 0.010648 Diisoheptadecanoylphosphatidylglycerol + 0.010648 Dianteisoheptadecanoylphosphatidylglycerol + 0.010648 Stearoylcardiolipin (B. subtilis) + 0.010648 Isoheptadecanoylcardiolipin (B. subtilis) + 0.010648 Anteisoheptadecanoylcardiolipin (B. subtilis) + Protein biosynthesis + DNA replication + RNA transcription => 40 ADP + 39.9969 Phosphate + 0.484589 PPi + 40 H+ + 0.00309647 Dimethylbenzimidazole + 0.00309647 Cobinamide + Biomass + 0.00309647 apo-ACP + 0.0250106 Peptidoglycan polymer (n-1 subunits)